EMBL GEMs Bifidobacterium animalis subsp lactis DSM 10140: Oxidative Phosphorylation
Organism: Bifidobacterium animalis subsp lactis DSM 10140
3 reactions and 7 genes.
The model file names no subsystems; reactions are grouped by the subsystem or pathway that their identifiers have in BiGG, VMH, KEGG or MetaCyc, so a group may be only a fragment of its pathway.

1. Calcium transport via ABC system, EC 3.6.3.8
   ATP [cytosol] + H2O [cytosol] + Calcium [extracellular space] -> ADP [cytosol] + Calcium [cytosol] + H+ [cytosol] + Phosphate [cytosol]
   Genes: WP_004218979.1

2. NAD transhydrogenase, EC 1.6.1.3
   NAD+ + NADPH -> NADH + NADP+  (cytosol)
   Genes: WP_004217856.1 and WP_004217858.1 and WP_004269096.1

3. Thioredoxin reductase (NADPH), EC 1.8.1.9
   H+ + NADPH + Oxidized thioredoxin -> NADP+ + Reduced thioredoxin  (cytosol)
   Genes: WP_004217903.1 or WP_004218306.1 or WP_004218999.1

Genes: WP_004218979.1, WP_004217856.1, WP_004217858.1, WP_004269096.1, WP_004217903.1, WP_004218306.1, WP_004218999.1